Terpenoid backbone biosynthesis in Secundilactobacillus similis DSM 23365 = JCM 2765
Subsystem of Lactobacillus similis DSM 23365 = JCM 2765 (Tjmoutinho/Lactobacillus), a genome-scale metabolic model of Secundilactobacillus similis DSM 23365 = JCM 2765. It holds 10 reactions and 13 genes.
The model file names no subsystems; reactions are grouped by the subsystem or pathway that their identifiers have in BiGG, VMH, KEGG or MetaCyc, so a group may be only a fragment of its pathway.

1. ATP:4-(Cytidine 5'-diphospho)-2-C-methyl-D-erythritol 2-phosphotransferase (rxn03908_c), EC 2.7.1.148
   ATP + 4--cytidine5-diphospho-2-C-methyl-D-erythritol ⇌ ADP + H+ + 2-phospho-4--cytidine5-diphospho-2-C-methyl-D-erythritol  (cytosol)
   Genes: 1423804_._3_._peg_._3578

2. ATP:(R)-mevalonate 5-phosphotransferase (rxn01607_c), EC 2.7.1.36
   ATP + Mevalonic acid ⇌ ADP + H+ + 5-phosphomevalonate  (cytosol)
   Genes: 1423804_._3_._peg_._2176 or 1423804_._3_._peg_._1576

3. ATP:(R)-5-phosphomevalonate phosphotransferase (rxn02322_c), EC 2.7.4.2
   ATP + H+ + 5-phosphomevalonate ⇌ ADP + 5-diphosphomevalonate  (cytosol)
   Genes: 1423804_._3_._peg_._2179

4. ATP:(R)-5-diphosphomevalonate carboxy-lyase (adding ATP; isopentenyl-diphosphate-forming) (rxn00829_c), EC 4.1.1.33
   ATP + 5-diphosphomevalonate → ADP + Phosphate + CO2 + Isopentenyldiphosphate  (cytosol)
   Genes: 1423804_._3_._peg_._2177 or 1423804_._3_._peg_._2178

5. Isopentenyl-diphosphate delta3-delta2-isomerase (rxn00830_c), EC 5.3.3.2
   Isopentenyldiphosphate ⇌ DMAPP  (cytosol)
   Genes: 1423804_._3_._peg_._2180 or 1423804_._3_._peg_._2181

6. Dimethylallyl-diphosphate:isopentenyl-diphosphate (rxn01213_c), EC 2.5.1.1
   Isopentenyldiphosphate + DMAPP → PPi + H+ + Geranyldiphosphate  (cytosol)
   Genes: 1423804_._3_._peg_._3318

7. Geranyl-diphosphate:isopentenyl-diphosphate geranyltrans-transferase (rxn01466_c), EC 2.5.1.10
   Isopentenyldiphosphate + Geranyldiphosphate → PPi + H+ + Farnesyldiphosphate  (cytosol)
   Genes: 1423804_._3_._peg_._3318 or 1423804_._3_._peg_._3318

8. Undecaprenyl diphosphate synthase (rxn09345_c), EC 2.5.1.31
   8 Isopentenyldiphosphate + Farnesyldiphosphate ⇌ 8 PPi + 8 H+ + Bactoprenyl diphosphate  (cytosol)
   Genes: 1423804_._3_._peg_._785 or 1423804_._3_._peg_._786

9. (2E,6E)-farnesyl-diphosphate:isopentenyl-diphosphate farnesyltranstransferase (adding 3 isopentenyl units) (rxn13477_c), EC 2.5.1.83
   3 Isopentenyldiphosphate + Farnesyldiphosphate → 3 PPi + 3 H+ + all-trans-Hexaprenyl diphosphate  (cytosol)

10. (R)-Mevalonate:NAD+ oxidoreductase (CoA-acetylating) (rxn01500_c), EC 1.1.1.88
   2 NAD + CoA + Mevalonic acid ⇌ 2 NADH + 2 H+ + HMG-CoA  (cytosol)
   Genes: 1423804_._3_._peg_._3703 or 1423804_._3_._peg_._3704